Paracoccus_newNamespaces_cFBA (Riemer1818/cattlelyst_models_2021): Purine metabolism
Organism: Paracoccus denitrificans
68 reactions and 59 genes.
The model file names no subsystems; reactions are grouped by the subsystem or pathway that their identifiers have in BiGG, VMH, KEGG or MetaCyc, so a group may be only a fragment of its pathway.

reaction | equation | compartment | EC | gene rule | PMID
rxn00242[c0]: guanosine 3 5 bisdiphosphate 3 diphosphohydrolase | H2O + Guanosine 3',5'-bis(diphosphate) -> PPi + GDP | cytosol | 3.1.7.2 | fig|266.10.peg.1840 | -
rxn00097[c0]: ATP:AMP phosphotransferase | H+ + ATP + AMP <-> 2 ADP | cytosol | 2.7.4.3 | fig|266.10.peg.734 | -
rxn02761[c0]: (S)(+)-Allantoin racemase | Allantoin <-> (R)-Allantoin | cytosol | 5.1.99.3 | fig|266.10.peg.4228 | -
rxn00131[c0]: AMP phosphoribohydrolase | H2O + AMP <-> ribose-5-phosphate + Adenine | cytosol | 3.2.2.4 | fig|266.10.peg.1343 | -
rxn00926[c0]: Adenine aminohydrolase | H+ + H2O + Adenine -> NH3 + HYXN | cytosol | 3.5.4.2 | fig|266.10.peg.3677 | -
rxn01358[c0]: inosine phosphate alpha D ribosyltransferase | Phosphate + Inosine <-> HYXN + Ribose 1-phosphate | cytosol | 2.4.2.1, 2.4.2.15 | fig|266.10.peg.1217 | -
rxn01297[c0]: hypoxanthine NAD plus oxidoreductase | H2O + NAD + HYXN <-> H+ + NADH + XAN | cytosol | 1.17.1.4 | fig|266.10.peg.3425 or fig|266.10.peg.3426 or fig|266.10.peg.3426 | -
rxn01522[c0]: xanthine:NAD+ oxidoreductase | H2O + NAD + XAN -> H+ + NADH + Urate | cytosol | 1.1.1.204, 1.17.1.4 | fig|266.10.peg.3425 and fig|266.10.peg.3426 and fig|266.10.peg.3426 | -
rxn01545[c0]: Xanthosine ribohydrolase | H2O + Xanthosine <-> XAN + D-Ribose | cytosol | 3.2.2.1, 3.2.2.8 | fig|266.10.peg.2076 | -
rxn00927[c0]: Adenosine ribohydrolase | H2O + Adenosine <-> Adenine + D-Ribose | cytosol | 3.2.2.1, 3.2.2.7, 3.2.2.8 | fig|266.10.peg.2076 or fig|266.10.peg.1080 | -
rxn01299[c0]: Inosine ribohydrolase | H2O + Inosine <-> HYXN + D-Ribose | cytosol | 3.2.2.1, 3.2.2.2, 3.2.2.8 | fig|266.10.peg.2076 | -
rxn01226[c0]: Guanosine ribohydrolase | H2O + Guanosine <-> D-Ribose + Guanine | cytosol | 3.2.2.1, 3.2.2.8 | fig|266.10.peg.2076 | -
rxn01548[c0]: guanosine phosphate alpha D ribosyltransferase | Phosphate + Guanosine <-> Ribose 1-phosphate + Guanine | cytosol | 2.4.2.1, 2.4.2.15 | fig|266.10.peg.1217 | -
rxn00915[c0]: GMP diphosphate 5 phospho alpha D ribosyltransferase | PRPP + Guanine -> PPi + H+ + GMP | cytosol | 2.4.2.22, 2.4.2.7, 2.4.2.8 | fig|266.10.peg.811 | -
rxn00913[c0]: Guanosine 5'-monophosphate phosphohydrolase | H2O + GMP -> Phosphate + Guanosine | cytosol | 3.1.3.5 | fig|266.10.peg.3723 | -
rxn00920[c0]: Guanosine 3',5'-cyclic phosphate 5'-nucleotidohydrolase | H2O + cGMP <-> H+ + GMP | cytosol | 3.1.4.17, 3.1.4.35 | fig|266.10.peg.5159 | -
rxn00239[c0]: ATP GMP phosphotransferase | H+ + ATP + GMP <-> ADP + GDP | cytosol | 2.7.4.8 | fig|266.10.peg.2007 or fig|266.10.peg.2007 | -
rxn01446[c0]: Deoxyguanosine:orthophosphate ribosyltransferase | Phosphate + Deoxyguanosine <-> deoxyribose-1-phosphate + Guanine | cytosol | 2.4.2.1, 2.4.2.4 | fig|266.10.peg.1217 | -
rxn01225[c0]: Guanine aminohydrolase | H+ + H2O + Guanine -> NH3 + XAN | cytosol | 3.5.4.3 | fig|266.10.peg.3432 or fig|266.10.peg.1987 or fig|266.10.peg.3423 or fig|266.10.peg.4996 | -
rxn01544[c0]: XMP:pyrophosphate phosphoribosyltransferase | XAN + PRPP -> PPi + H+ + XMP | cytosol | 2.4.2.22, 2.4.2.8 | fig|266.10.peg.811 | -
rxn01961[c0]: Xanthosine 5'-phosphate phosphohydrolase | H2O + XMP -> Phosphate + Xanthosine | cytosol | 3.1.3.5 | fig|266.10.peg.3723 | -
rxn01649[c0]: Xanthosine:orthophosphate ribosyltransferase | Phosphate + Xanthosine <-> Ribose 1-phosphate + XAN | cytosol | 2.4.2.-, 2.4.2.1 | fig|266.10.peg.1217 | -
rxn01138[c0]: Adenosine phosphate alpha D ribosyltransferase | Phosphate + Adenosine <-> Ribose 1-phosphate + Adenine | cytosol | 2.4.2.1 | fig|266.10.peg.1217 | -
rxn00139[c0]: AMP diphosphate phospho D ribosyltransferase | Adenine + PRPP -> PPi + H+ + AMP | cytosol | 2.4.2.7, 2.4.2.8 | fig|266.10.peg.3219 | -
rxn01859[c0]: Deoxyadenosine:orthophosphate ribosyltransferase | Phosphate + Deoxyadenosine <-> Adenine + deoxyribose-1-phosphate | cytosol | 2.4.2.1 | fig|266.10.peg.1217 | -
rxn01985[c0]: Deoxyinosine:orthophosphate ribosyltransferase | Phosphate + Deoxyinosine <-> HYXN + deoxyribose-1-phosphate | cytosol | 2.4.2.1, 2.4.2.4 | fig|266.10.peg.1217 | -
rxn00834[c0]: IMP:NAD+ oxidoreductase | H2O + NAD + IMP <-> H+ + NADH + XMP | cytosol | 1.1.1.205 | fig|266.10.peg.4137 | -
rxn01445[c0]: 2'-Deoxyguanosine 5'-monophosphate phosphohydrolase | H2O + dGMP -> Phosphate + Deoxyguanosine | cytosol | 3.1.3.5 | fig|266.10.peg.3723 | -
rxn05234[c0]: 2 Deoxyguanosine 5 triphosphate oxydized thioredoxin 2 oxidoreductase | GTP + trdrd -> H2O + trdox + dGTP | cytosol | 1.17.4.2 | fig|266.10.peg.5175 | -
rxn01353[c0]: ATP dGDP phosphotransferase | ATP + dGDP <-> ADP + dGTP | cytosol | 2.7.4.6 | fig|266.10.peg.1603 | -
rxn00790[c0]: 5 phosphoribosylamine diphosphate phospho alpha D ribosyltransferase glutamate amidating | H2O + PRPP + L-Glutamine -> PPi + H+ + L-Glutamate + 5-Phosphoribosylamine | cytosol | 2.4.2.14 | fig|266.10.peg.2010 or fig|266.10.peg.4345 | -
rxn02895[c0]: 5-Phospho-D-ribosylamine:glycine ligase (ADP-forming) | ATP + Glycine + 5-Phosphoribosylamine -> H+ + ADP + Phosphate + GAR | cytosol | 6.3.4.13 | fig|266.10.peg.2109 | -
rxn03004[c0]: 10 Formyltetrahydrofolate 5 phosphoribosylglycinamide formyltransferase | 10-Formyltetrahydrofolate + GAR <-> H+ + Tetrahydrofolate + N-Formyl-GAR | cytosol | 2.1.2.2 | fig|266.10.peg.1998 or fig|266.10.peg.1998 | -
rxn03137[c0]: 10 Formyltetrahydrofolate 5 phosphoribosyl 5 amino 4 imidazolecarboxamide formyltransferase | 10-Formyltetrahydrofolate + AICAR <-> Tetrahydrofolate + FAICAR | cytosol | 2.1.2.3 | fig|266.10.peg.2479 and fig|266.10.peg.2479 | -
rxn00832[c0]: IMP 1,2-hydrolase (decyclizing) | H2O + IMP <-> FAICAR | cytosol | 2.1.2.3, 3.5.4.10 | fig|266.10.peg.2479 and fig|266.10.peg.2479 | -
rxn03084[c0]: 5 Phosphoribosylformylglycinamide L glutamine amido ligase ADP forming | ATP + H2O + L-Glutamine + N-Formyl-GAR -> H+ + ADP + Phosphate + L-Glutamate + 5'-Phosphoribosylformylglycinamidine | cytosol | 6.3.5.3 | fig|266.10.peg.2045 and fig|266.10.peg.3701 and fig|266.10.peg.260 | -
rxn02937[c0]: 2 Formamido N1 5 phosphoribosylacetamidine cyclo ligase ADP forming | ATP + 5'-Phosphoribosylformylglycinamidine <-> H+ + ADP + Phosphate + AIR | cytosol | 6.3.3.1 | fig|266.10.peg.1997 or fig|266.10.peg.1997 | -
rxn00237[c0]: ATP GDP phosphotransferase | ATP + GDP <-> ADP + GTP | cytosol | 2.7.4.6 | fig|266.10.peg.1603 | -
rxn00132[c0]: Adenosine 5'-monophosphate phosphohydrolase | H2O + AMP -> Phosphate + Adenosine | cytosol | 3.1.3.5 | fig|266.10.peg.3723 | -
rxn00134[c0]: ATP:adenosine 5'-phosphotransferase | ATP + Adenosine <-> H+ + ADP + AMP | cytosol | 2.7.1.20, 2.7.1.74 | fig|266.10.peg.2578 | -
rxn01137[c0]: Adenosine aminohydrolase | H+ + H2O + Adenosine -> NH3 + Inosine | cytosol | 3.5.4.4 | fig|266.10.peg.4996 | -
rxn00838[c0]: IMP:L-aspartate ligase (GDP-forming) | L-Aspartate + GTP + IMP -> 2 H+ + Phosphate + GDP + Adenylosuccinate | cytosol | 6.3.4.4 | fig|266.10.peg.4150 | -
rxn00800[c0]: N6 1 2 dicarboxyethylAMP AMP lyase fumarate forming | Adenylosuccinate <-> Fumarate + AMP | cytosol | 4.3.2.2 | fig|266.10.peg.3619 or fig|266.10.peg.3619 | -
rxn03136[c0]: 1 5 Phosphoribosyl 5 amino 4 N succinocarboxamide imidazole AMP lyase | SAICAR <-> H+ + Fumarate + AICAR | cytosol | 4.3.2.2 | fig|266.10.peg.3619 or fig|266.10.peg.3619 | -
rxn00831[c0]: Inosine 5'-monophosphate phosphohydrolase | H2O + IMP -> Phosphate + Inosine | cytosol | 3.1.3.5, 3.1.3.99 | fig|266.10.peg.3723 | -
rxn01509[c0]: ATP:(d)GMP phosphotransferase | H+ + ATP + dGMP <-> ADP + dGDP | cytosol | 2.7.4.12, 2.7.4.8 | fig|266.10.peg.2007 or fig|266.10.peg.2007 | -
rxn03147[c0]: 1 5 Phosphoribosyl 5 amino 4 carboxyimidazole L aspartate ligase ADP forming | ATP + L-Aspartate + 5'-Phosphoribosyl-4-carboxy-5-aminoimidazole -> H+ + ADP + Phosphate + SAICAR | cytosol | 6.3.2.6 | fig|266.10.peg.3702 or fig|266.10.peg.1997 | -
rxn00515[c0]: ATP IDP phosphotransferase | ATP + IDP <-> ADP + ITP | cytosol | 2.7.4.6 | fig|266.10.peg.1603 | -
rxn00775[c0]: ADPribose ribophosphohydrolase | H2O + ADPribose -> 2 H+ + AMP + ribose-5-phosphate | cytosol | 3.6.1.-, 3.6.1.13, 3.6.1.21 | fig|266.10.peg.2679 or fig|266.10.peg.1930 | -
rxn05231[c0]: 2 Deoxyadenosine 5 diphosphate oxidized thioredoxin 2 oxidoreductase | ADP + trdrd -> H2O + trdox + dADP | cytosol | 1.17.4.1 | fig|266.10.peg.2155 and fig|266.10.peg.2154 and fig|266.10.peg.2156 | -
rxn01127[c0]: ATP dAMP phosphotransferase | H+ + ATP + dAMP <-> ADP + dADP | cytosol | 2.7.4.11, 2.7.4.3 | fig|266.10.peg.734 | -
rxn00839[c0]: ATP dADP phosphotransferase | ATP + dADP <-> ADP + dATP | cytosol | 2.7.4.6 | fig|266.10.peg.1603 | -
rxn00379[c0]: ATP:sulfate adenylyltransferase | ATP + Sulfate <-> PPi + APS | cytosol | 2.7.7.4 | fig|266.10.peg.3548 or fig|266.10.peg.3549 or fig|266.10.peg.190 or fig|266.10.peg.32 | -
rxn00361[c0]: ATP:adenylylsulfate 3'-phosphotransferase | ATP + APS <-> H+ + ADP + 3-phosphoadenylylsulfate | cytosol | 2.7.1.25 | fig|266.10.peg.3549 | -
rxn00303[c0]: ATP GTP 3 diphosphotransferase | ATP + GTP <-> 2 H+ + AMP + Guanosine 5'-triphosphate,3'-diphosphate | cytosol | 2.7.6.5 | fig|266.10.peg.1840 | -
rxn00065[c0]: ATP diphosphate lyase cyclizing 3 5 cyclic AMP forming | ATP -> PPi + H+ + cAMP | cytosol | 4.6.1.1 | fig|266.10.peg.463 or fig|266.10.peg.917 or fig|266.10.peg.204 or fig|266.10.peg.1996 or fig|266.10.peg.1996 or fig|266.10.peg.917 or fig|266.10.peg.204 or fig|266.10.peg.463 | -
rxn00140[c0]: Adenosine 3',5'-phosphate 5'-nucleotidohydrolase | H2O + cAMP <-> H+ + AMP | cytosol | 3.1.4.17, 3.1.4.53 | fig|266.10.peg.5159 | -
rxn00101[c0]: Urea amidohydrolase | 2 H+ + H2O + Urea -> CO2 + 2 NH3 | cytosol | 3.5.1.5 | (fig|266.10.peg.137 and fig|266.10.peg.134 and fig|266.10.peg.135) or (fig|266.10.peg.138 and fig|266.10.peg.131 and fig|266.10.peg.133 and fig|266.10.peg.132) | -
rxn02521[c0]: 2',3'-Cyclic AMP 3'-nucleotidohydrolase | H2O + 2',3'-Cyclic AMP -> H+ + 3'-AMP | cytosol | 3.1.4.16 | fig|266.10.peg.1537 | -
rxn03483[c0]: 2',3'-Cyclic GMP 3'-nucleotidohydrolase | H2O + 2',3'-Cyclic GMP -> H+ + Gp | cytosol | 3.1.4.16 | fig|266.10.peg.1537 | -
rxn01507[c0]: 2'-Deoxyadenosine 5'-monophosphate phosphohydrolase | H2O + dAMP -> Phosphate + Deoxyadenosine | cytosol | 3.1.3.5 | fig|266.10.peg.3723 | -
rxn01858[c0]: Deoxyadenosine aminohydrolase | H+ + H2O + Deoxyadenosine -> NH3 + Deoxyinosine | cytosol | 3.5.4.4 | fig|266.10.peg.4996 | -
rxn05233[c0]: 2 Deoxyguanosine 5 diphosphate oxidized thioredoxin 2 oxidoreductase | GDP + trdrd -> H2O + trdox + dGDP | cytosol | 1.17.4.1 | fig|266.10.peg.2156 and fig|266.10.peg.2154 and fig|266.10.peg.2155 | -
rxn04453[c0]: 5-Hydroxyisourate amidohydrolase | H2O + 5-Hydroxyisourate -> H+ + 5-Hydroxy-2-oxo-4-ureido-2,5-dihydro-1H-imidazole-5-carboxylate | cytosol | 3.5.2.17 | fig|266.10.peg.3625 or fig|266.10.peg.2327 | -
rxn04457[c0]: rxn04457 | 5-Hydroxy-2-oxo-4-ureido-2,5-dihydro-1H-imidazole-5-carboxylate -> CO2 + (R)-Allantoin | cytosol | - | unknown gene | -
rxn01747[c0]: allantoate amidinohydrolase (decarboxylating) | 2 H+ + H2O + Allantoate -> CO2 + NH3 + Ureidoglycine | cytosol | 3.5.3.9 | fig|266.10.peg.4439 | -
rxn03842[c0]: Ureidoglycine aminohydrolase | H2O + Ureidoglycine <-> NH3 + Ureidoglycolate | cytosol | 3.5.3.-, 3.5.3.26 | fig|266.10.peg.4439 | -
rxn05232[c0]: 2 Deoxyadenosine 5 triphosphate oxydized thioredoxin 2 oxidoreductase | ATP + trdrd -> H2O + trdox + dATP | cytosol | 1.17.4.2 | fig|266.10.peg.5175 | -

Genes: fig|266.10.peg.1217, fig|266.10.peg.3619, fig|266.10.peg.3425, fig|266.10.peg.3426, fig|266.10.peg.5159, fig|266.10.peg.3549, fig|266.10.peg.1840, fig|266.10.peg.734, fig|266.10.peg.4228, fig|266.10.peg.3677, fig|266.10.peg.3723, fig|266.10.peg.1343, fig|266.10.peg.5175, fig|266.10.peg.2076, fig|266.10.peg.1080, fig|266.10.peg.3219, fig|266.10.peg.2010, fig|266.10.peg.4345, fig|266.10.peg.1603, fig|266.10.peg.4150, fig|266.10.peg.2007, fig|266.10.peg.811, fig|266.10.peg.3702, fig|266.10.peg.1997, fig|266.10.peg.2479, fig|266.10.peg.2679, fig|266.10.peg.1930, fig|266.10.peg.4439, fig|266.10.peg.2109, fig|266.10.peg.2155, fig|266.10.peg.2154, fig|266.10.peg.2156, fig|266.10.peg.3548, fig|266.10.peg.190, fig|266.10.peg.32, fig|266.10.peg.463, fig|266.10.peg.917, fig|266.10.peg.204, fig|266.10.peg.1996, fig|266.10.peg.137, fig|266.10.peg.134, fig|266.10.peg.135, fig|266.10.peg.138, fig|266.10.peg.131, fig|266.10.peg.133, fig|266.10.peg.132, fig|266.10.peg.1537, fig|266.10.peg.4137, fig|266.10.peg.2045, fig|266.10.peg.3701, fig|266.10.peg.260, fig|266.10.peg.2578, fig|266.10.peg.3625, fig|266.10.peg.2327, fig|266.10.peg.3432, fig|266.10.peg.1987, fig|266.10.peg.3423, fig|266.10.peg.4996, fig|266.10.peg.1998